Biosynthesis of secondary metabolites - Aphidius gifuensis (part 1 of 2)
KEGG pathway agif01110
Organism: Aphidius gifuensis (Eukaryotes > Animals > Insects > Hymenoptera)
Projected from a reference pathway through KEGG orthologs, so not all of it need apply to this organism.
Class: Pathway map

[Heme biosynthesis, animals and fungi, glycine => heme (module M00868, complete in this genome)]
(1) Glycine <=> 5-Aminolevulinate. Succinyl-CoA + Glycine <=> 5-Aminolevulinate + CoA + CO2 (R00830, EC 2.3.1.37). Catalysed by 5-aminolevulinate synthase: Alas (122852899).
(2) 5-Aminolevulinate <=> Porphobilinogen. 2 5-Aminolevulinate <=> Porphobilinogen + 2 H2O (R00036, EC 4.2.1.24). Catalysed by porphobilinogen synthase: Pbgs (122857196).
(3) Porphobilinogen <=> Hydroxymethylbilane. 4 Porphobilinogen + H2O <=> Hydroxymethylbilane + 4 Ammonia (R00084, EC 2.5.1.61). Catalysed by hydroxymethylbilane synthase: l(3)02640 (122857661).
(4) Hydroxymethylbilane <=> Uroporphyrinogen III. Hydroxymethylbilane <=> Uroporphyrinogen III + H2O (R03165, EC 4.2.1.75). Catalysed by uroporphyrinogen-III synthase: Uros1 (122857966).
(5) Uroporphyrinogen III <=> Coproporphyrinogen III. Uroporphyrinogen III <=> Coproporphyrinogen III + 4 CO2 (R03197, EC 4.1.1.37). Catalysed by uroporphyrinogen decarboxylase: Urod (122860220).
(6) Coproporphyrinogen III <=> Protoporphyrinogen IX. Coproporphyrinogen III + Oxygen <=> Protoporphyrinogen IX + 2 CO2 + 2 H2O (R03220, EC 1.3.3.3). Catalysed by coproporphyrinogen III oxidase: Coprox (122851310).
(7) Protoporphyrinogen IX <=> Protoporphyrin. Protoporphyrinogen IX + 3 Oxygen <=> Protoporphyrin + 3 Hydrogen peroxide (R03222, EC 1.3.3.4). Catalysed by protoporphyrinogen/coproporphyrinogen III oxidase: Ppox (122850030).
(8) Protoporphyrin <=> Heme. Protoporphyrin + Fe2+ <=> Heme + 2 H+ (R00310, EC 4.98.1.1). Catalysed by protoporphyrin/coproporphyrin ferrochelatase: FeCH (122859350).

[C5 isoprenoid biosynthesis, mevalonate pathway (module M00095, complete in this genome)]
(1) Acetyl-CoA <=> Acetoacetyl-CoA. 2 Acetyl-CoA <=> CoA + Acetoacetyl-CoA (R00238, EC 2.3.1.16, 2.3.1.9). Catalysed by acetyl-CoA C-acetyltransferase: Acat1 (122852581), Acat2 (122857721); acetyl-CoA acyltransferase 2: yip2 (122852971); acetyl-CoA acyltransferase: Mtpbeta (122859378).
(2) Acetoacetyl-CoA + Acetyl-CoA <=> (S)-3-Hydroxy-3-methylglutaryl-CoA. (S)-3-Hydroxy-3-methylglutaryl-CoA + CoA <=> Acetyl-CoA + H2O + Acetoacetyl-CoA (R01978, EC 2.3.3.10). Catalysed by hydroxymethylglutaryl-CoA synthase: Hmgs (122860322).
(3) (S)-3-Hydroxy-3-methylglutaryl-CoA <=> (R)-Mevalonate. (R)-Mevalonate + CoA + 2 NADP+ <=> (S)-3-Hydroxy-3-methylglutaryl-CoA + 2 NADPH + 2 H+ (R02082, EC 1.1.1.34). Catalysed by hydroxymethylglutaryl-CoA reductase (NADPH): Hmgcr (122852283).
(4) (R)-Mevalonate <=> (R)-5-Phosphomevalonate. ATP + (R)-Mevalonate <=> ADP + (R)-5-Phosphomevalonate (R02245, EC 2.7.1.36). Catalysed by mevalonate kinase: gny (122855475).
(5) (R)-5-Phosphomevalonate <=> (R)-5-Diphosphomevalonate. ATP + (R)-5-Phosphomevalonate <=> ADP + (R)-5-Diphosphomevalonate (R03245, EC 2.7.4.2). Catalysed by phosphomevalonate kinase: Pmvk (122860672).
(6) (R)-5-Diphosphomevalonate <=> Isopentenyl diphosphate. ATP + (R)-5-Diphosphomevalonate <=> ADP + Orthophosphate + Isopentenyl diphosphate + CO2 (R01121, EC 4.1.1.33). Catalysed by diphosphomevalonate decarboxylase: Mvd (122856702).
(7) Isopentenyl diphosphate <=> Dimethylallyl diphosphate (R01123, EC 5.3.3.2). Catalysed by isopentenyl-diphosphate Delta-isomerase: Idi (122854837).

[Lycopene biosynthesis, geranylgeranyl-PP => lycopene (module M00097, complete in this genome)]
(1) Geranylgeranyl diphosphate <=> Prephytoene diphosphate. 2 Geranylgeranyl diphosphate <=> Diphosphate + Prephytoene diphosphate (R02065, EC 2.5.1.32). Catalysed by 15-cis-phytoene synthase / lycopene beta-cyclase: 122854487.
(2) Prephytoene diphosphate <=> 15-cis-Phytoene. Prephytoene diphosphate <=> Diphosphate + 15-cis-Phytoene (R04218, EC 2.5.1.32). Catalysed by 15-cis-phytoene synthase / lycopene beta-cyclase: 122854487.
(3) 15-cis-Phytoene <=> 15,9'-dicis-Phytofluene. Reaction R09653. No gene is listed for this step.
(4) 15,9'-dicis-Phytofluene <=> 9,15,9'-tricis-zeta-Carotene. Reaction R09654. No gene is listed for this step.
(5) 9,15,9'-tricis-zeta-Carotene <=> 9,9'-dicis-zeta-Carotene. Reaction R09655. No gene is listed for this step.
(6) 9,9'-dicis-zeta-Carotene <=> 7,9,9'-tricis-Neurosporene. Reaction R09656. No gene is listed for this step.
(7) 7,9,9'-tricis-Neurosporene <=> 7,9,7',9'-tetracis-Lycopene. Reaction R09658. No gene is listed for this step.
(8) 7,9,7',9'-tetracis-Lycopene <=> Lycopene. Reaction R07512. No gene is listed for this step.
(9) From the product of step 2: 15-cis-Phytoene <=> all-trans-Phytofluene. 15-cis-Phytoene + Acceptor <=> all-trans-Phytofluene + Reduced acceptor (R09692, EC 1.3.99.30). Catalysed by phytoene desaturase (3,4-didehydrolycopene-forming): 122854590, 122854592, 122854593.
(10) all-trans-Phytofluene <=> all-trans-zeta-Carotene. all-trans-Phytofluene + Acceptor <=> all-trans-zeta-Carotene + Reduced acceptor (R04787, EC 1.3.99.30). Catalysed by phytoene desaturase (3,4-didehydrolycopene-forming): 122854590, 122854592, 122854593.
(11) all-trans-zeta-Carotene <=> all-trans-Neurosporene. all-trans-zeta-Carotene + Reduced acceptor + Oxygen <=> all-trans-Neurosporene + 2 H2O + Acceptor (R04798, EC 1.3.99.30). Catalysed by phytoene desaturase (3,4-didehydrolycopene-forming): 122854590, 122854592, 122854593.
(12) all-trans-Neurosporene <=> Lycopene. all-trans-Neurosporene + Reduced acceptor + Oxygen <=> Lycopene + Acceptor + 2 H2O (R04800, EC 1.3.99.30). Catalysed by phytoene desaturase (3,4-didehydrolycopene-forming): 122854590, 122854592, 122854593.

[C10-C20 isoprenoid biosynthesis, non-plant eukaryotes (module M00367, complete in this genome)]
(1) Dimethylallyl diphosphate + Isopentenyl diphosphate <=> Geranyl diphosphate. Dimethylallyl diphosphate + Isopentenyl diphosphate <=> Diphosphate + Geranyl diphosphate (R01658, EC 2.5.1.1). Catalysed by farnesyl diphosphate synthase: Fpps (122851506); geranylgeranyl diphosphate synthase, type III: qm (122850027).
(2) Geranyl diphosphate + Isopentenyl diphosphate <=> trans,trans-Farnesyl diphosphate. Geranyl diphosphate + Isopentenyl diphosphate <=> Diphosphate + trans,trans-Farnesyl diphosphate (R02003, EC 2.5.1.10). Catalysed by farnesyl diphosphate synthase: Fpps; geranylgeranyl diphosphate synthase, type III: qm.
(3) trans,trans-Farnesyl diphosphate + Isopentenyl diphosphate <=> Geranylgeranyl diphosphate. trans,trans-Farnesyl diphosphate + Isopentenyl diphosphate <=> Diphosphate + Geranylgeranyl diphosphate (R02061, EC 2.5.1.29). Catalysed by geranylgeranyl diphosphate synthase, type III: qm.

[Photorespiration (module M00532, partly present)]
(1) D-Ribulose 1,5-bisphosphate <=> 2-Phosphoglycolate + 3-Phospho-D-glycerate. Reaction R03140. No gene is listed for this step.
(2) 2-Phosphoglycolate <=> Glycolate. 2-Phosphoglycolate + H2O <=> Glycolate + Orthophosphate (R01334, EC 3.1.3.18). Catalysed by phosphoglycolate phosphatase: 122860191.
(3) Glycolate + Oxygen <=> Glyoxylate + Hydrogen peroxide (R00475, EC 1.1.3.15). Catalysed by (S)-2-hydroxy-acid oxidase: Hao (122854515).
(4) Hydrogen peroxide <=> Oxygen. 2 Hydrogen peroxide <=> Oxygen + 2 H2O (R00009, EC 1.11.1.6). Catalysed by catalase: Cat (122858161).
(5) From the product of step 3: Glyoxylate + L-Glutamate <=> 2-Oxoglutarate + Glycine. Glycine + 2-Oxoglutarate <=> Glyoxylate + L-Glutamate (R00372, EC 2.6.1.44). Catalysed by alanine-glyoxylate transaminase / (R)-3-amino-2-methylpropionate-pyruvate transaminase: 122857736; alanine-glyoxylate transaminase / serine-glyoxylate transaminase / serine-pyruvate transaminase: Agxt (122857247).
* Alternative to step 5: Glyoxylate => Glycine. L-Alanine + Glyoxylate <=> Pyruvate + Glycine (R00369, EC 2.6.1.44). Catalysed by alanine-glyoxylate transaminase / (R)-3-amino-2-methylpropionate-pyruvate transaminase: 122857736; alanine-glyoxylate transaminase / serine-glyoxylate transaminase / serine-pyruvate transaminase: Agxt.
(6) Glycine <=> L-Serine. 5,10-Methylenetetrahydrofolate + Glycine + H2O <=> Tetrahydrofolate + L-Serine (R00945, EC 2.1.2.1). Catalysed by glycine hydroxymethyltransferase: Shmt (122851585).
(7) L-Serine + Glyoxylate <=> Hydroxypyruvate + Glycine (R00588, EC 2.6.1.45). Catalysed by alanine-glyoxylate transaminase / serine-glyoxylate transaminase / serine-pyruvate transaminase: Agxt.
(8) Hydroxypyruvate <=> D-Glycerate. D-Glycerate + NAD+ <=> Hydroxypyruvate + NADH + H+ (R01388, EC 1.1.1.81). Catalysed by glyoxylate/hydroxypyruvate reductase: 122849679. Alternatively: D-Glycerate + NADP+ <=> Hydroxypyruvate + NADPH + H+ (R01392, EC 1.1.1.79, 1.1.1.81). Catalysed by glyoxylate/hydroxypyruvate reductase: 122849679.
(9) D-Glycerate <=> 3-Phospho-D-glycerate. Reaction R01514. No gene is listed for this step.
(10) From the product of step 7: Glycine <=> Ammonia. Glycine + Tetrahydrofolate + NAD+ <=> 5,10-Methylenetetrahydrofolate + Ammonia + CO2 + NADH + H+ (R01221, EC 1.4.1.27). Catalysed by glycine cleavage system P protein (glycine dehydrogenase): 122858635; dihydrolipoyl dehydrogenase: 122848703, 122860045; glycine cleavage system T protein (aminomethyltransferase): 122847881, 122848287; glycine cleavage system H protein: 122856624, ppl (122856646).

[Glyoxylate cycle (module M00012, partly present)]
(1) Acetyl-CoA + Oxaloacetate <=> Citrate. Citrate + CoA <=> Acetyl-CoA + H2O + Oxaloacetate (R00351, EC 2.3.3.1). Catalysed by citrate synthase: kdn (122859243).
(2) Citrate <=> cis-Aconitate. Citrate <=> cis-Aconitate + H2O (R01325, EC 4.2.1.3). Catalysed by aconitate hydratase: 122849010, 122860919.
(3) cis-Aconitate <=> Isocitrate. Isocitrate <=> cis-Aconitate + H2O (R01900, EC 4.2.1.3). Catalysed by aconitate hydratase: 122849010, 122860919.
(4) Isocitrate <=> Glyoxylate. Reaction R00479. No gene is listed for this step.
(5) Acetyl-CoA + Glyoxylate => (S)-Malate. Reaction R00472 or R00473 then R10612. No gene is listed for this step.
(6) (S)-Malate <=> Oxaloacetate. (S)-Malate + NAD+ <=> Oxaloacetate + NADH + H+ (R00342, EC 1.1.1.37). Catalysed by malate dehydrogenase: Mdh1 (122852345); malate dehydrogenase: 122848299, 122853036.

[Neurosporaxanthin biosynthesis, fungi, lycopene => neurosporaxanthin (module M01042, partly present)]
(1) Lycopene <=> 3,4-Dehydrolycopene. Lycopene + Reduced acceptor + Oxygen <=> 3,4-Dehydrolycopene + Acceptor + H2O (R07518, EC 1.3.99.30). Catalysed by phytoene desaturase (3,4-didehydrolycopene-forming): 122854590, 122854592, 122854593.
(2) 3,4-Dehydrolycopene <=> Torulene (R10508, EC 5.5.1.19). Catalysed by 15-cis-phytoene synthase / lycopene beta-cyclase: 122854487.
(3) Torulene <=> 4'-Apo-beta,psi-caroten-4'-al. Reaction R09782. No gene is listed for this step.
(4) 4'-Apo-beta,psi-caroten-4'-al <=> Neurosporaxanthin. Reaction R09783. No gene is listed for this step.

[Further reactions]
* 4,4-Dimethyl-5alpha-cholesta-8,14,24-trien-3beta-ol <=> 14-Demethyllanosterol. 14-Demethyllanosterol + NADP+ <=> 4,4-Dimethyl-5alpha-cholesta-8,14,24-trien-3beta-ol + NADPH + H+ (R05639, EC 1.3.1.70). Catalysed by Delta14-sterol reductase (lamin-B receptor): LBR (122851414).
* OPC8-CoA <=> trans-2-Enoyl-OPC8-CoA. OPC8-CoA + FAD <=> trans-2-Enoyl-OPC8-CoA + FADH2 (R07888, EC 1.3.3.6). Catalysed by acyl-CoA oxidase: ACOX1 (122854189), 122858314.
* OPC6-CoA <=> trans-2-Enoyl-OPC6-CoA. OPC6-CoA + FAD <=> trans-2-Enoyl-OPC6-CoA + FADH2 (R07892, EC 1.3.3.6). Catalysed by acyl-CoA oxidase: ACOX1, 122858314.
* OPC4-CoA <=> trans-2-Enoyl-OPC4-CoA. OPC4-CoA + FAD <=> trans-2-Enoyl-OPC4-CoA + FADH2 (R07896, EC 1.3.3.6). Catalysed by acyl-CoA oxidase: ACOX1, 122858314.
* 4-Coumarate <=> p-Coumaroyl-CoA. ATP + 4-Coumarate + CoA <=> AMP + Diphosphate + p-Coumaroyl-CoA (R01616, EC 6.2.1.12). Catalysed by 4-coumarate--CoA ligase: 122853241, 122853891, 122859425.
* 3-Methyl-2-oxobutanoic acid <=> L-Valine. L-Valine + 2-Oxoglutarate <=> 3-Methyl-2-oxobutanoic acid + L-Glutamate (R01214, EC 2.6.1.42). Catalysed by branched-chain amino acid aminotransferase: Bcat (122855467).
* (S)-3-Methyl-2-oxopentanoic acid <=> L-Isoleucine. L-Isoleucine + 2-Oxoglutarate <=> (S)-3-Methyl-2-oxopentanoic acid + L-Glutamate (R02199, EC 2.6.1.42). Catalysed by branched-chain amino acid aminotransferase: Bcat.
* L-Glutamate <=> L-Glutamyl-tRNA(Glu). tRNA(Glu) + L-Glutamate + ATP <=> L-Glutamyl-tRNA(Glu) + Diphosphate + AMP (R05578, EC 6.1.1.17). Catalysed by glutamyl-tRNA synthetase: GluRS-m (122852802); bifunctional glutamyl/prolyl-tRNA synthetase: GluProRS (122858439), 122858443.
* Riboflavin <=> FMN. ATP + Riboflavin <=> ADP + FMN (R00549, EC 2.7.1.26). Catalysed by riboflavin kinase: Rfk (122855489).
* FMN <=> FAD. ATP + FMN <=> Diphosphate + FAD (R00161, EC 2.7.7.2). Catalysed by FAD synthetase: 122848145, 122854733.
* 4-Hydroxybenzoate + all-trans-Polyprenyl diphosphate <=> 4-Hydroxy-3-polyprenylbenzoate. all-trans-Polyprenyl diphosphate + 4-Hydroxybenzoate <=> 4-Hydroxy-3-polyprenylbenzoate + Diphosphate (R05000, EC 2.5.1.39). Catalysed by 4-hydroxybenzoate polyprenyltransferase: Coq2 (122849226).
* 2-Methoxy-6-all-trans-polyprenyl-1,4-benzoquinol <=> 5-Methoxy-2-methyl-3-(all-trans-polyprenyl)benzene-1,4-diol. S-Adenosyl-L-methionine + 2-Methoxy-6-all-trans-polyprenyl-1,4-benzoquinol <=> S-Adenosyl-L-homocysteine + 5-Methoxy-2-methyl-3-(all-trans-polyprenyl)benzene-1,4-diol (R09737, EC 2.1.1.201). Catalysed by 2-methoxy-6-polyprenyl-1,4-benzoquinol methylase: Coq5 (122859299).
* 5-Methoxy-2-methyl-3-(all-trans-polyprenyl)benzene-1,4-diol <=> 3-Demethylubiquinol. 5-Methoxy-2-methyl-3-(all-trans-polyprenyl)benzene-1,4-diol + Reduced acceptor + Oxygen <=> 3-Demethylubiquinol + Acceptor + H2O (R12067, EC 1.14.99.60). Catalysed by 3-demethoxyubiquinol 3-hydroxylase: Coq7 (122855955).
* D-Fructose 6-phosphate <=> D-Mannose 6-phosphate. D-Mannose 6-phosphate <=> D-Fructose 6-phosphate (R00772, EC 5.3.1.8). Catalysed by mannose-6-phosphate isomerase: 122847537, 122847538.
* D-Mannose 6-phosphate <=> D-Mannose 1-phosphate (R01818, EC 5.4.2.8). Catalysed by phosphomannomutase: Pmm2 (122857704).
* D-Mannose 1-phosphate <=> GDP-mannose. GTP + D-Mannose 1-phosphate <=> Diphosphate + GDP-mannose (R00885, EC 2.7.7.13). Catalysed by mannose-1-phosphate guanylyltransferase: Gmppa (122851577), Gmppb (122854291).
* L-Methionine <=> S-Adenosyl-L-methionine. Orthophosphate + Diphosphate + S-Adenosyl-L-methionine <=> ATP + L-Methionine + H2O (R00177, EC 2.5.1.6). Catalysed by S-adenosylmethionine synthetase: Sam-S (122848531).
* L-Tryptophan <=> Tryptamine. L-Tryptophan <=> Tryptamine + CO2 (R00685, EC 4.1.1.105, 4.1.1.28). Catalysed by aromatic-L-amino-acid/L-tryptophan decarboxylase: 122847350, Ddc (122860147).
* Amylose <=> Starch (R02110, EC 2.4.1.18). Catalysed by 1,4-alpha-glucan branching enzyme: AGBE (122853396).
* Ammonia <=> L-Glutamine. ATP + L-Glutamate + Ammonia <=> ADP + Orthophosphate + L-Glutamine (R00253, EC 6.3.1.2). Catalysed by glutamine synthetase: Gs2 (122859415).
* L-Glutamine <=> Carbamoyl phosphate. 2 ATP + L-Glutamine + HCO3- + H2O <=> 2 ADP + Orthophosphate + L-Glutamate + Carbamoyl phosphate (R00575, EC 6.3.5.5). Catalysed by carbamoyl-phosphate synthase / aspartate carbamoyltransferase / dihydroorotase: 122854920, rudimentary (122855189).
* L-Aspartate <=> beta-Alanine. L-Aspartate <=> beta-Alanine + CO2 (R00489, EC 4.1.1.11, 4.1.1.15). Catalysed by glutamate decarboxylase: Gad1 (122852050); sulfinoalanine decarboxylase / aspartate 1-decarboxylase: 122849980, black (122851656).
* Lycopene <=> gamma-Carotene (R05341, EC 5.5.1.19). Catalysed by 15-cis-phytoene synthase / lycopene beta-cyclase: 122854487.
* gamma-Carotene <=> beta-Carotene (R03824, EC 5.5.1.19). Catalysed by 15-cis-phytoene synthase / lycopene beta-cyclase: 122854487.
* Phenylpyruvate <=> L-Phenylalanine. L-Phenylalanine + 2-Oxoglutarate <=> Phenylpyruvate + L-Glutamate (R00694, EC 2.6.1.1, 2.6.1.5). Catalysed by tyrosine aminotransferase: Tat (122860155); aspartate aminotransferase, cytoplasmic: Got1 (122849726); aspartate aminotransferase, mitochondrial: Got2 (122860571).
* trans,trans-Farnesyl diphosphate <=> ditrans,polycis-Polyprenyl diphosphate. trans,trans-Farnesyl diphosphate + n Isopentenyl diphosphate <=> ditrans,polycis-Polyprenyl diphosphate + n Diphosphate (R05556, EC 2.5.1.87). Catalysed by ditrans,polycis-polyprenyl diphosphate synthase: Dhdds (122857831); dehydrodolichyl diphosphate syntase complex subunit NUS1: Tango14 (122851889).
* trans,trans-Farnesyl diphosphate <=> all-trans-Decaprenyl diphosphate. trans,trans-Farnesyl diphosphate + 7 Isopentenyl diphosphate <=> all-trans-Decaprenyl diphosphate + 7 Diphosphate (R09249, EC 2.5.1.91). Catalysed by decaprenyl-diphosphate synthase subunit 1: 122847984, 122848277, 122857950; decaprenyl-diphosphate synthase subunit 2: Pdss2 (122847676).
* trans,trans-Farnesyl diphosphate <=> S-Farnesyl protein. trans,trans-Farnesyl diphosphate + Protein-cysteine <=> S-Farnesyl protein + Diphosphate (R09844, EC 2.5.1.58). Catalysed by protein farnesyltransferase subunit beta: Fntb (122848828); protein farnesyltransferase/geranylgeranyltransferase type-1 subunit alpha: Fnta (122848434).
* S-Farnesyl protein <=> Protein C-terminal S-farnesyl-L-cysteine. S-Farnesyl protein + H2O <=> Protein C-terminal S-farnesyl-L-cysteine + Peptide (R09845, EC 3.4.24.84). Catalysed by STE24 endopeptidase: 122851476; intramembrane prenyl-peptidase: Sras (122854850).
* Protein C-terminal S-farnesyl-L-cysteine <=> Protein C-terminal S-farnesyl-L-cysteine methyl ester. S-Adenosyl-L-methionine + Protein C-terminal S-farnesyl-L-cysteine <=> S-Adenosyl-L-homocysteine + Protein C-terminal S-farnesyl-L-cysteine methyl ester (R04496, EC 2.1.1.100). Catalysed by protein-S-isoprenylcysteine O-methyltransferase: ste14 (122858716).
* Farnesylcysteine <=> 2-trans,6-trans-Farnesal. Farnesylcysteine + Oxygen + H2O <=> 2-trans,6-trans-Farnesal + L-Cysteine + Hydrogen peroxide (R09562, EC 1.8.3.5, 1.8.3.6). Catalysed by prenylcysteine oxidase / farnesylcysteine lyase: 122851958.
* Acyl-carrier protein + Malonyl-CoA <=> Malonyl-[acyl-carrier protein]. Malonyl-CoA + Acyl-carrier protein <=> CoA + Malonyl-[acyl-carrier protein] (R01626, EC 2.3.1.39). Catalysed by [acyl-carrier-protein] S-malonyltransferase: 122852099, 122853359.
* Acetyl-CoA + Oxaloacetate <=> Citrate. ATP + Citrate + CoA <=> ADP + Orthophosphate + Acetyl-CoA + Oxaloacetate (R00352, EC 2.3.3.8). Catalysed by ATP citrate (pro-S)-lyase: ATPCL (122849959), 122850348.
* Acetyl-CoA <=> Malonyl-CoA. ATP + Acetyl-CoA + HCO3- <=> ADP + Orthophosphate + Malonyl-CoA (R00742, EC 6.4.1.2). Catalysed by acetyl-CoA carboxylase / biotin carboxylase 1: ACC (122858755).
* Acetaldehyde <=> Acetate. Acetaldehyde + NAD+ + H2O <=> Acetate + NADH + H+ (R00710, EC 1.2.1.3). Catalysed by aldehyde dehydrogenase (NAD+): 122855634, 122855635, Aldh (122859594); aldehyde dehydrogenase family 7 member A1: Aldh7A1 (122857298).
* Acetate <=> Acetyl-CoA. ATP + Acetate + CoA <=> AMP + Diphosphate + Acetyl-CoA (R00235, EC 6.2.1.1). Catalysed by acetyl-CoA synthetase: AcCoAS (122856771).
* Propanoyl-CoA + Acetyl-CoA <=> 2-Methylacetoacetyl-CoA. Propanoyl-CoA + Acetyl-CoA <=> CoA + 2-Methylacetoacetyl-CoA (R00927, EC 2.3.1.16). Catalysed by acetyl-CoA acyltransferase 2: yip2; acetyl-CoA acyltransferase: Mtpbeta.
* trans-Cinnamate <=> Cinnamoyl-CoA. ATP + trans-Cinnamate + CoA <=> AMP + Diphosphate + Cinnamoyl-CoA (R02255, EC 6.2.1.12). Catalysed by 4-coumarate--CoA ligase: 122853241, 122853891, 122859425.
* Acetaldehyde <=> Acetate. Acetaldehyde + NADP+ + H2O <=> Acetate + NADPH + H+ (R00711, EC 1.2.1.5). Catalysed by aldehyde dehydrogenase (NAD(P)+): Aldh-III (122851116).
* Very-long-chain acyl-CoA + Malonyl-CoA <=> Very-long-chain 3-oxoacyl-CoA. Very-long-chain acyl-CoA + Malonyl-CoA <=> Very-long-chain 3-oxoacyl-CoA + CO2 + CoA (R10825, EC 2.3.1.199). Catalysed by elongation of very long chain fatty acids protein 6: Baldspot (122854897); elongation of very long chain fatty acids protein 4: 122854668; elongation of very long chain fatty acids protein 7: 122855855, 122858703, 122858710, 122858711.
* Malonyl-CoA <=> Dodecanoyl-[acyl-carrier protein]. Malonyl-CoA + Acetyl-CoA <=> Dodecanoyl-[acyl-carrier protein] (R11671). Catalysed by [acyl-carrier-protein] S-malonyltransferase: 122852099, 122853359.
* 4-Hydroxybenzoate + all-trans-Nonaprenyl diphosphate <=> 3-Nonaprenyl-4-hydroxybenzoate. all-trans-Nonaprenyl diphosphate + 4-Hydroxybenzoate <=> Diphosphate + 3-Nonaprenyl-4-hydroxybenzoate (R07273, EC 2.5.1.39). Catalysed by 4-hydroxybenzoate polyprenyltransferase: Coq2.
* L-Aspartate <=> Oxaloacetate. L-Aspartate + 2-Oxoglutarate <=> Oxaloacetate + L-Glutamate (R00355, EC 2.6.1.1). Catalysed by aspartate aminotransferase, cytoplasmic: Got1; aspartate aminotransferase, mitochondrial: Got2.
* Pyruvate <=> Phosphoenolpyruvate. ATP + Pyruvate <=> ADP + Phosphoenolpyruvate (R00200, EC 2.7.1.40). Catalysed by pyruvate kinase: 122855755.
* Pyruvate <=> Acetyl-CoA. Pyruvate + CoA + NAD+ <=> Acetyl-CoA + CO2 + NADH + H+ (R00209, EC 1.2.1.104). Catalysed by pyruvate dehydrogenase E1 component subunit alpha: 122854488; pyruvate dehydrogenase E1 component subunit beta: Pdhb (122857826); dihydrolipoyl dehydrogenase: 122848703, 122860045; pyruvate dehydrogenase E2 component (dihydrolipoyllysine-residue acetyltransferase): 122855471, muc (122858113).
* Oxaloacetate <=> Phosphoenolpyruvate. GTP + Oxaloacetate <=> GDP + Phosphoenolpyruvate + CO2 (R00431, EC 4.1.1.32). Catalysed by phosphoenolpyruvate carboxykinase (GTP): 122856766.
* Oxaloacetate <=> Phosphoenolpyruvate. ITP + Oxaloacetate <=> IDP + Phosphoenolpyruvate + CO2 (R00726, EC 4.1.1.32). Catalysed by phosphoenolpyruvate carboxykinase (GTP): 122856766.
* Caffeate <=> Caffeoyl-CoA. ATP + Caffeate + CoA <=> AMP + Diphosphate + Caffeoyl-CoA (R01943, EC 6.2.1.12). Catalysed by 4-coumarate--CoA ligase: 122853241, 122853891, 122859425.
* Ferulate <=> Feruloyl-CoA. ATP + Ferulate + CoA <=> AMP + Diphosphate + Feruloyl-CoA (R02194, EC 6.2.1.12). Catalysed by 4-coumarate--CoA ligase: 122853241, 122853891, 122859425.
* Sinapyl alcohol <=> Syringyl lignin (R03919, EC 1.11.1.7). Catalysed by peroxidase: 122848609; peroxiredoxin 6: Prx6a (122847712), 122856205.
* Sinapate <=> Sinapoyl-CoA. ATP + Sinapate + CoA <=> AMP + Diphosphate + Sinapoyl-CoA (R02221, EC 6.2.1.12). Catalysed by 4-coumarate--CoA ligase: 122853241, 122853891, 122859425.
* 5-Hydroxyferulic acid <=> 5-Hydroxyferuloyl-CoA. 5-Hydroxyferulic acid + CoA + ATP <=> 5-Hydroxyferuloyl-CoA + AMP + Diphosphate (R06583, EC 6.2.1.12). Catalysed by 4-coumarate--CoA ligase: 122853241, 122853891, 122859425.
* 3,4-Dihydroxy-L-phenylalanine <=> Dopamine. 3,4-Dihydroxy-L-phenylalanine <=> Dopamine + CO2 (R02080, EC 4.1.1.28). Catalysed by aromatic-L-amino-acid/L-tryptophan decarboxylase: 122847350, Ddc.
* Dopamine <=> 3,4-Dihydroxyphenylacetaldehyde. Dopamine + H2O + Oxygen <=> 3,4-Dihydroxyphenylacetaldehyde + Ammonia + Hydrogen peroxide (R04300, EC 1.4.3.4). Catalysed by monoamine oxidase: 122853006.
* L-Tyrosine <=> 3-(4-Hydroxyphenyl)pyruvate. L-Tyrosine + 2-Oxoglutarate <=> 3-(4-Hydroxyphenyl)pyruvate + L-Glutamate (R00734, EC 2.6.1.1, 2.6.1.5). Catalysed by tyrosine aminotransferase: Tat; aspartate aminotransferase, cytoplasmic: Got1; aspartate aminotransferase, mitochondrial: Got2.
* L-Tyrosine <=> Tyramine. L-Tyrosine <=> Tyramine + CO2 (R00736, EC 4.1.1.28). Catalysed by aromatic-L-amino-acid/L-tryptophan decarboxylase: 122847350, Ddc.
* L-Tyrosine <=> 3,4-Dihydroxy-L-phenylalanine. L-Tyrosine + Tetrahydrobiopterin + Oxygen <=> 3,4-Dihydroxy-L-phenylalanine + 4a-Hydroxytetrahydrobiopterin (R07212, EC 1.14.16.2). Catalysed by tyrosine 3-monooxygenase: ple (122856602).
* Coniferyl alcohol <=> Guaiacyl lignin (R02596, EC 1.11.1.7). Catalysed by peroxidase: 122848609; peroxiredoxin 6: Prx6a, 122856205.
* 4-Coumaryl alcohol <=> p-Hydroxyphenyl lignin (R04007, EC 1.11.1.7). Catalysed by peroxidase: 122848609; peroxiredoxin 6: Prx6a, 122856205.
* Dimethylallyl diphosphate <=> tRNA containing 6-isopentenyladenosine. Dimethylallyl diphosphate + tRNA adenine <=> Diphosphate + tRNA containing 6-isopentenyladenosine (R01122, EC 2.5.1.75). Catalysed by tRNA dimethylallyltransferase: 122858117.
* Menaquinol <=> 2,3-Epoxymenaquinone. 2,3-Epoxymenaquinone + Gla protein + H2O <=> Menaquinol + Gla protein precursor + CO2 + Oxygen (R09991, EC 4.1.1.90). Catalysed by vitamin K-dependent gamma-carboxylase: GC (122853184).
* Menaquinone <=> 2,3-Epoxymenaquinone. 2,3-Epoxymenaquinone + Dithiothreitol <=> Menaquinone + Oxidized dithiothreitol + H2O (R09992, EC 1.17.4.4). Catalysed by vitamin-K-epoxide reductase (warfarin-sensitive): Vkor (122851518).
* Phylloquinone <=> Vitamin K1 epoxide. Phylloquinone + Oxidized dithiothreitol + H2O <=> Vitamin K1 epoxide + Dithiothreitol (R03511, EC 1.17.4.4). Catalysed by vitamin-K-epoxide reductase (warfarin-sensitive): Vkor.
* Phylloquinol <=> Vitamin K1 epoxide. Gla protein + Vitamin K1 epoxide + H2O <=> Gla protein precursor + Phylloquinol + CO2 + Oxygen (R05144, EC 4.1.1.90). Catalysed by vitamin K-dependent gamma-carboxylase: GC.
* L-Histidine <=> Histamine. L-Histidine <=> Histamine + CO2 (R01167, EC 4.1.1.22). Catalysed by histidine decarboxylase: Hdc (122853234).
* L-Glutamate <=> 2-Oxoglutarate. 2 L-Glutamate + NAD+ <=> L-Glutamine + 2-Oxoglutarate + NADH + H+ (R00093, EC 1.4.1.14). Catalysed by glutamate synthase (NADH): 122853354.
* 2-Oxoglutarate <=> Succinyl-CoA. 2-Oxoglutarate + CoA + NAD+ <=> Succinyl-CoA + CO2 + NADH + H+ (R08549, EC 1.2.1.105). Catalysed by 2-oxoglutarate dehydrogenase E1 component: Nc73EF (122848057), 122861171; dihydrolipoyl dehydrogenase: 122848703, 122860045; 2-oxoglutarate dehydrogenase E2 component (dihydrolipoamide succinyltransferase): 122854781.
* L-Glutamate <=> L-Glutamyl 5-phosphate. ATP + L-Glutamate <=> ADP + L-Glutamyl 5-phosphate (R00239, EC 2.7.2.11). Catalysed by delta-1-pyrroline-5-carboxylate synthetase: P5CS (122860476).
* Uroporphyrinogen I <=> Coproporphyrinogen I. Uroporphyrinogen I <=> Coproporphyrinogen I + 4 CO2 (R04972, EC 4.1.1.37). Catalysed by uroporphyrinogen decarboxylase: Urod.
* Coproporphyrinogen III <=> Coproporphyrin III. Coproporphyrinogen III + 3 Oxygen <=> Coproporphyrin III + 3 Hydrogen peroxide (R04178, EC 1.3.3.15). Catalysed by protoporphyrinogen/coproporphyrinogen III oxidase: Ppox.
* Heme <=> Biliverdin. Heme + 3 [Reduced NADPH---hemoprotein reductase] + 3 Oxygen <=> Biliverdin + CO + Fe2+ + 3 [Oxidized NADPH---hemoprotein reductase] + 3 H2O (R00311, EC 1.14.14.18). Catalysed by heme oxygenase 1: Ho (122852823).
* Heme <=> Heme O. Heme + H2O + trans,trans-Farnesyl diphosphate <=> Heme O + Diphosphate (R07411, EC 2.5.1.141). Catalysed by heme o synthase: Cox10 (122858742).
* Heme O <=> Heme A. Heme O + H2O + 2 Acceptor <=> Heme A + 2 Reduced acceptor (R07412, EC 1.17.99.9). Catalysed by heme a synthase: 122860485.
* 3-Phospho-D-glycerate <=> 3-Phospho-D-glyceroyl phosphate. ATP + 3-Phospho-D-glycerate <=> ADP + 3-Phospho-D-glyceroyl phosphate (R01512, EC 2.7.2.3). Catalysed by phosphoglycerate kinase: Pgk (122848719).
* 3-Phospho-D-glycerate <=> 3-Phosphonooxypyruvate. 3-Phospho-D-glycerate + NAD+ <=> 3-Phosphonooxypyruvate + NADH + H+ (R01513, EC 1.1.1.95). Catalysed by D-3-phosphoglycerate dehydrogenase / 2-oxoglutarate reductase: 122859173.
* L-Serine <=> O-Phospho-L-serine. O-Phospho-L-serine + H2O <=> L-Serine + Orthophosphate (R00582, EC 3.1.3.3). Catalysed by phosphoserine phosphatase: aay (122857232).
* O-Phospho-L-serine <=> 3-Phosphonooxypyruvate. O-Phospho-L-serine + 2-Oxoglutarate <=> 3-Phosphonooxypyruvate + L-Glutamate (R04173, EC 2.6.1.52). Catalysed by phosphoserine aminotransferase: 122855756.
* L-Serine <=> L-Cysteine. L-Serine + Hydrogen sulfide <=> L-Cysteine + H2O (R00891, EC 4.2.1.22). Catalysed by cystathionine beta-synthase: Cbs (122857541).
* L-Serine <=> L-Cystathionine. L-Serine + L-Homocysteine <=> L-Cystathionine + H2O (R01290, EC 4.2.1.22). Catalysed by cystathionine beta-synthase: Cbs.
* L-Cystathionine <=> L-Cysteine. L-Cystathionine + H2O <=> L-Cysteine + Ammonia + 2-Oxobutanoate (R01001, EC 4.4.1.1). Catalysed by cystathionine gamma-lyase: Cth (122848970).
* L-Cystathionine <=> L-Homocysteine. L-Cystathionine + H2O <=> L-Homocysteine + Ammonia + Pyruvate (R01286, EC 4.4.1.13). Catalysed by kynurenine---oxoglutarate transaminase / cysteine-S-conjugate beta-lyase / glutamine---phenylpyruvate transaminase: Kyat (122852898).
* 2-Oxo-5-methylthiopentanoic acid <=> Homomethionine. 2-Oxo-5-methylthiopentanoic acid + L-Amino acid <=> Homomethionine + 2-Oxo acid (R08622, EC 2.6.1.-). Catalysed by branched-chain amino acid aminotransferase: Bcat.
* L-Homocysteine <=> L-Methionine. S-Methyl-L-methionine + L-Homocysteine <=> 2 L-Methionine (R11063, EC 2.1.1.10). Catalysed by homocysteine S-methyltransferase: 122851321, 122852498.
* D-Glycerate <=> 2-Phospho-D-glycerate. D-Glycerate + ATP <=> 2-Phospho-D-glycerate + ADP (R08572, EC 2.7.1.165). Catalysed by glycerate 2-kinase: 122849724.
* 2-Phospho-D-glycerate <=> Phosphoenolpyruvate. 2-Phospho-D-glycerate <=> Phosphoenolpyruvate + H2O (R00658, EC 4.2.1.11). Catalysed by enolase 1/2/3: 122848266, 122856822.
* 2-Phospho-D-glycerate <=> 3-Phospho-D-glycerate (R01518, EC 5.4.2.11). Catalysed by 2,3-bisphosphoglycerate-dependent phosphoglycerate mutase: Pglym78 (122854217).
* Ammonia <=> L-Glutamine. L-Glutamine + H2O <=> L-Glutamate + Ammonia (R00256, EC 3.5.1.2, 6.3.5.5). Catalysed by glutaminase: GLS (122855590); carbamoyl-phosphate synthase / aspartate carbamoyltransferase / dihydroorotase: 122854920, rudimentary.
* L-Proline <=> (S)-1-Pyrroline-5-carboxylate. L-Proline + NAD+ <=> (S)-1-Pyrroline-5-carboxylate + NADH + H+ (R01248, EC 1.5.1.2). Catalysed by pyrroline-5-carboxylate reductase: P5cr (122848122), P5cr-2 (122854428).
* L-Proline <=> (S)-1-Pyrroline-5-carboxylate. L-Proline + NADP+ <=> (S)-1-Pyrroline-5-carboxylate + NADPH + H+ (R01251, EC 1.5.1.2). Catalysed by pyrroline-5-carboxylate reductase: P5cr, P5cr-2.
* L-Proline <=> (S)-1-Pyrroline-5-carboxylate. L-Proline + Quinone <=> (S)-1-Pyrroline-5-carboxylate + Hydroquinone (R01253, EC 1.5.5.2). Catalysed by proline dehydrogenase: slgA (122855272).
* ATP + Glycerol <=> ADP + sn-Glycerol 3-phosphate (R00847, EC 2.7.1.30). Catalysed by glycerol kinase: Gk1 (122848398), 122853391, 122856581, 122858478.
* ATP + 1-Acylglycerol <=> ADP + 1-Acyl-sn-glycerol 3-phosphate (R02757, EC 2.7.1.94). Catalysed by acylglycerol kinase: Mulk (122855238).
* Links 1-Acylglycerol and Glycerol. 1-Acylglycerol + H2O <=> Glycerol + Fatty acid (R01351, EC 3.1.1.23). Catalysed by abhydrolase domain-containing protein 16A: 122856735.
* Links Glycerol and D-Glyceraldehyde. Glycerol + NAD+ <=> D-Glyceraldehyde + NADH + H+ (R01036, EC 1.1.1.21). Catalysed by aldehyde reductase: 122848574, 122848576, 122848578.
* Links D-Glyceraldehyde and D-Glycerate. D-Glyceraldehyde + NAD+ + H2O <=> D-Glycerate + NADH + H+ (R01752, EC 1.2.1.3). Catalysed by aldehyde dehydrogenase (NAD+): 122855634, 122855635, Aldh; aldehyde dehydrogenase family 7 member A1: Aldh7A1.
* Links Triacylglycerol and 1,2-Diacyl-sn-glycerol. Triacylglycerol + H2O <=> 1,2-Diacyl-sn-glycerol + Fatty acid (R02250, EC 3.1.1.3). Catalysed by pancreatic triacylglycerol lipase: 122852161, 122854785, 122858688, 122860398; pancreatic lipase-related protein 1: 122859205; pancreatic lipase-related protein 2: 122859184.
* 1,2-Diacyl-sn-glycerol <=> Phosphatidate. Phosphatidate + H2O <=> 1,2-Diacyl-sn-glycerol + Orthophosphate (R02239, EC 3.1.3.4). Catalysed by phospholipid phosphatase: 122856454, 122856455, 122856456, 122857697; phosphatidate phosphatase LPIN: Lpin (122860762); diacylglycerol diphosphate phosphatase / phosphatidate phosphatase: 122860938.
* Phosphatidylserine <=> Phosphatidylethanolamine. Phosphatidylserine <=> Phosphatidylethanolamine + CO2 (R02055, EC 4.1.1.65). Catalysed by phosphatidylserine decarboxylase: Pisd (122859129).
* Phosphatidylethanolamine <=> Phosphatidate. Phosphatidylethanolamine + H2O <=> Ethanolamine + Phosphatidate (R02051, EC 3.1.4.4). Catalysed by phospholipase D1/2: Pld (122858786); phospholipase D3/4: 122856680.
